A KEGG organism pathway
Organism: Limosilactobacillus reuteri I5007 (Prokaryotes > Bacteria > Bacilli > Limosilactobacillus)
The steps and any description are KEGG's general ones. This genome's genes are matched to them by orthology.

Interactions and regulation (reference wiring, genes placed by orthology)
beta-Lactam antibiotics inhibits LRI_1049 [mrcA], LRI_0697 [pbp2A] and LRI_0022 [abcA].

Genes
LRI_0022: ABC transporter-like protein [K18104; EC 7.6.2.2]
LRI_1049: penicillin binding protein 1A [K05366; EC 2.4.99.28, 3.4.16.4]
LRI_0697: penicillin-binding protein 2A [K12555; EC 2.4.99.28, 3.4.16.4]

Name of this pathway: beta-Lactam resistance - Limosilactobacillus reuteri I5007
KEGG pathway lrt01501
Class: Human Diseases > Drug resistance: antimicrobial
